One subsystem of AGORA2 Pediococcus acidilactici D3, a genome-scale metabolic model of Pediococcus acidilactici D3, version 2.01: 3 reactions and 1 gene.
Reactions are grouped by the subsystem they have in other AGORA2 strains.

1. Myo-Inositol 1-Phosphatase, EC 3.1.3.25
   H2O + 1D-myo-inositol 1-phosphate(2-) -> myo-inositol + phosphate  (cytoplasm)
   Genes: PAD3_RS06175

2. Myo-Inositol 3-Phosphatase, EC 3.1.3.25
   H2O + 1D-myo-inositol 3-phosphate(2-) -> myo-inositol + phosphate  (cytoplasm)
   Genes: PAD3_RS06175

3. Myo-Inositol 4-Phosphatase, EC 3.1.3.25
   H2O + 1D-myo-inositol 4-phosphate(2-) -> myo-inositol + phosphate  (cytoplasm)
   Genes: PAD3_RS06175

Subsystem: Inositol phosphate metabolism